One subsystem of SRR9220417.asm1 (Gibbons-Lab/2021_microbiome_course_data), a genome-scale metabolic model of an organism or community that the file does not name: 11 reactions and 14 genes.
The model file names no subsystems; reactions are grouped by the subsystem or pathway that their identifiers have in BiGG, VMH, KEGG or MetaCyc, so a group may be only a fragment of its pathway.

reaction | equation | compartment | EC | gene rule | PMID
(S)-alpha-hydroxyglutarate dehydrogenase | (S)-2-Hydroxyglutarate + NAD+ <-> 2-Oxoglutarate + H+ + NADH | cytosol | 1.1.1.272, 1.1.1.399 | k141_54_15 | -
Glycerate kinase | ATP + (R)-Glycerate -> D-Glycerate 2-phosphate + ADP + H+ | cytosol | 2.7.1.165, 2.7.1.31 | k141_23_13 or k141_90_63 | -
Homoserine dehydrogenase  NADH   irreversible | L-Aspartate 4-semialdehyde + H+ + NADH -> L-Homoserine + NAD+ | cytosol | 1.1.1.3 | k141_88_20 | -
Phosphoglycerate dehydrogenase | 3-Phospho-D-glycerate + NAD+ -> 3-Phosphohydroxypyruvate + H+ + NADH | cytosol | 1.1.1.95 | k141_10_12 or k141_54_15 | -
Phosphoserine transaminase | 3-Phosphohydroxypyruvate + L-Glutamate -> 2-Oxoglutarate + O-Phospho-L-serine | cytosol | 2.6.1.52 | k141_54_14 | -
Phosphoserine phosphatase (L-serine) | H2O + O-Phospho-L-serine -> Phosphate + L-Serine | cytosol | 3.1.3.3 | k141_38_4 or k141_7_32 or (k141_38_4 and k141_99_18) | -
Glycine hydroxymethyltransferase, reversible | L-Serine + 5,6,7,8-Tetrahydrofolate <-> Glycine + H2O + 5,10-Methylenetetrahydrofolate | cytosol | 2.1.2.1 | k141_71_3 | -
L-serine deaminase | L-Serine -> Ammonium + Pyruvate | cytosol | 4.3.1.15, 4.3.1.17, 4.3.1.19 | k141_44_11 | -
Sarcosine oxidase | H2O + O2 + Sarcosine -> Formaldehyde + Glycine + Hydrogen peroxide | cytosol | 1.5.3.1 | k141_86_20 | -
D-serine deaminase | D-Serine -> Ammonium + Pyruvate | cytosol | 4.3.1.18 | k141_44_11 | -
L-threonine dehydrogenase | NAD+ + L-Threonine -> L-2-Amino-3-oxobutanoate + H+ + NADH | cytosol | 1.1.1.103 | k141_100_9 or k141_3_25 | -

Genes: k141_54_15, k141_71_3, k141_23_13, k141_90_63, k141_88_20, k141_10_12, k141_54_14, k141_38_4, k141_7_32, k141_99_18, k141_86_20, k141_44_11, k141_100_9, k141_3_25

Subsystem: Glycine and Serine Metabolism